O-glycan metabolism in Homo sapiens
Subsystem of ecModel_batch (SysBioChalmers/EnzymeConstrained_humanModels), a genome-scale metabolic model of Homo sapiens. It holds 44 reactions and 22 genes.

1. (arm) (arm_HMR_7436)
   L-serine + UDP-N-acetyl-D-galactosamine => pmet_HMR_7436  (Golgi apparatus)
   Genes: GALNT7 or GALNT18 or GALNT3 or GALNT12 or GALNT5 or GALNT6 or GALNT1 or GALNT2 or GALNT13 or GALNT14 or GALNT10 or GALNT11 or GALNT4

2. (No1) (HMR_7436No1)
   pmet_HMR_7436 [Golgi apparatus] + 8.0051e-05 prot_Q86SF2 [extracellular] => H+ [Golgi apparatus] + Tn-antigen [Golgi apparatus] + UDP [Golgi apparatus]
   Genes: GALNT7

3. (No1) (HMR_7174No1)
   Tn-antigen [Golgi apparatus] + UDP-N-acetylglucosamine [Golgi apparatus] + 3.9739 prot_Q6ZMB0 [extracellular] => core 3 [Golgi apparatus] + H+ [Golgi apparatus] + UDP [Golgi apparatus]
   Genes: B3GNT6

4. (No1) (HMR_7175No1)
   core 3 [Golgi apparatus] + UDP-N-acetylglucosamine [Golgi apparatus] + 0.42889 prot_O95395 [extracellular] => core 4 [Golgi apparatus] + H+ [Golgi apparatus] + UDP [Golgi apparatus]
   Genes: GCNT3

5. (arm) (arm_HMR_7180)
   Tn-antigen + UDP-N-acetylglucosamine => pmet_HMR_7180  (Golgi apparatus)
   Genes: GCNT3 or GCNT1

6. (No1) (HMR_7180No1)
   0.42889 prot_O95395 [extracellular] + pmet_HMR_7180 [Golgi apparatus] => G00031 [Golgi apparatus] + UDP [Golgi apparatus]
   Genes: GCNT3

7. (No1) (HMR_7181No1)
   G00031 [Golgi apparatus] + UDP-galactose [Golgi apparatus] + 5.4616e-08 prot_O43286 [extracellular] => G00032 [Golgi apparatus] + UDP [Golgi apparatus]
   Genes: B4GALT5

8. (No2) (HMR_7180No2)
   pmet_HMR_7180 [Golgi apparatus] + 0.42889 prot_Q02742 [extracellular] => G00031 [Golgi apparatus] + UDP [Golgi apparatus]
   Genes: GCNT1

9. (arm) (arm_HMR_7438)
   Tn-antigen + UDP-galactose => pmet_HMR_7438  (Golgi apparatus)
   Genes: C1GALT1 or C1GALT1C1

10. (No1) (HMR_7438No1)
   pmet_HMR_7438 [Golgi apparatus] + 119.048 prot_Q9NS00 [extracellular] => H+ [Golgi apparatus] + T-antigen [Golgi apparatus] + UDP [Golgi apparatus]
   Genes: C1GALT1

11. (arm) (arm_HMR_7171)
   CMP-N-acetylneuraminate + T-antigen => pmet_HMR_7171  (Golgi apparatus)
   Genes: ST3GAL1 or ST3GAL4 or ST3GAL2

12. (No1) (HMR_7171No1)
   pmet_HMR_7171 [Golgi apparatus] + 8.6806e-06 prot_Q11201 [extracellular] => CMP [Golgi apparatus] + H+ [Golgi apparatus] + sialyl-T antigen [Golgi apparatus]
   Genes: ST3GAL1

13. (No2) (HMR_7171No2)
   pmet_HMR_7171 [Golgi apparatus] + 0.00047081 prot_Q11206 [extracellular] => CMP [Golgi apparatus] + H+ [Golgi apparatus] + sialyl-T antigen [Golgi apparatus]
   Genes: ST3GAL4

14. (No3) (HMR_7171No3)
   pmet_HMR_7171 [Golgi apparatus] + 8.6806e-06 prot_Q16842 [extracellular] => CMP [Golgi apparatus] + H+ [Golgi apparatus] + sialyl-T antigen [Golgi apparatus]
   Genes: ST3GAL2

15. (arm) (arm_HMR_7440)
   T-antigen + UDP-N-acetylglucosamine => pmet_HMR_7440  (Golgi apparatus)
   Genes: GCNT3 or GCNT1

16. (No1) (HMR_7440No1)
   0.42889 prot_O95395 [extracellular] + pmet_HMR_7440 [Golgi apparatus] => core 2 [Golgi apparatus] + H+ [Golgi apparatus] + UDP [Golgi apparatus]
   Genes: GCNT3

17. (No2) (HMR_7440No2)
   0.42889 prot_Q02742 [extracellular] + pmet_HMR_7440 [Golgi apparatus] => core 2 [Golgi apparatus] + H+ [Golgi apparatus] + UDP [Golgi apparatus]
   Genes: GCNT1

18. (No2) (HMR_7438No2)
   pmet_HMR_7438 [Golgi apparatus] + 119.048 prot_Q96EU7 [extracellular] => H+ [Golgi apparatus] + T-antigen [Golgi apparatus] + UDP [Golgi apparatus]
   Genes: C1GALT1C1

19. (No1) (HMR_8257No1)
   Tn-antigen [Golgi apparatus] + UDP-N-acetylglucosamine [Golgi apparatus] + 0.42889 prot_Q02742 [extracellular] => core 6 [Golgi apparatus] + H+ [Golgi apparatus] + UDP [Golgi apparatus]
   Genes: GCNT1

20. (No2) (HMR_7436No2)
   pmet_HMR_7436 [Golgi apparatus] + 8.0051e-05 prot_Q6P9A2 [extracellular] => H+ [Golgi apparatus] + Tn-antigen [Golgi apparatus] + UDP [Golgi apparatus]
   Genes: GALNT18

21. (No3) (HMR_7436No3)
   pmet_HMR_7436 [Golgi apparatus] + 8.0051e-05 prot_Q14435 [extracellular] => H+ [Golgi apparatus] + Tn-antigen [Golgi apparatus] + UDP [Golgi apparatus]
   Genes: GALNT3

22. (No4) (HMR_7436No4)
   pmet_HMR_7436 [Golgi apparatus] + 8.0051e-05 prot_Q8IXK2 [extracellular] => H+ [Golgi apparatus] + Tn-antigen [Golgi apparatus] + UDP [Golgi apparatus]
   Genes: GALNT12

23. (No5) (HMR_7436No5)
   pmet_HMR_7436 [Golgi apparatus] + 8.0051e-05 prot_Q7Z7M9 [extracellular] => H+ [Golgi apparatus] + Tn-antigen [Golgi apparatus] + UDP [Golgi apparatus]
   Genes: GALNT5

24. (No6) (HMR_7436No6)
   pmet_HMR_7436 [Golgi apparatus] + 8.0051e-05 prot_Q8NCL4 [extracellular] => H+ [Golgi apparatus] + Tn-antigen [Golgi apparatus] + UDP [Golgi apparatus]
   Genes: GALNT6

25. (No7) (HMR_7436No7)
   pmet_HMR_7436 [Golgi apparatus] + 8.0051e-05 prot_Q10472 [extracellular] => H+ [Golgi apparatus] + Tn-antigen [Golgi apparatus] + UDP [Golgi apparatus]
   Genes: GALNT1

26. (No8) (HMR_7436No8)
   pmet_HMR_7436 [Golgi apparatus] + 8.0051e-05 prot_Q10471 [extracellular] => H+ [Golgi apparatus] + Tn-antigen [Golgi apparatus] + UDP [Golgi apparatus]
   Genes: GALNT2

27. (No9) (HMR_7436No9)
   pmet_HMR_7436 [Golgi apparatus] + 8.0051e-05 prot_Q8IUC8 [extracellular] => H+ [Golgi apparatus] + Tn-antigen [Golgi apparatus] + UDP [Golgi apparatus]
   Genes: GALNT13

28. (No10) (HMR_7436No10)
   pmet_HMR_7436 [Golgi apparatus] + 8.0051e-05 prot_Q96FL9 [extracellular] => H+ [Golgi apparatus] + Tn-antigen [Golgi apparatus] + UDP [Golgi apparatus]
   Genes: GALNT14

29. (No11) (HMR_7436No11)
   pmet_HMR_7436 [Golgi apparatus] + 8.0051e-05 prot_Q86SR1 [extracellular] => H+ [Golgi apparatus] + Tn-antigen [Golgi apparatus] + UDP [Golgi apparatus]
   Genes: GALNT10

30. (No12) (HMR_7436No12)
   pmet_HMR_7436 [Golgi apparatus] + 8.0051e-05 prot_Q8NCW6 [extracellular] => H+ [Golgi apparatus] + Tn-antigen [Golgi apparatus] + UDP [Golgi apparatus]
   Genes: GALNT11

31. (No13) (HMR_7436No13)
   pmet_HMR_7436 [Golgi apparatus] + 8.0051e-05 prot_Q8N4A0 [extracellular] => H+ [Golgi apparatus] + Tn-antigen [Golgi apparatus] + UDP [Golgi apparatus]
   Genes: GALNT4

32. Galnac Transferase, Golgi Apparatus (arm) (arm_GALNTg)
   UDP-N-acetyl-D-galactosamine + Protein-Linked Serine Or Threonine Residue (O-Glycosylation Site) => pmet_GALNTg  (Golgi apparatus)
   Genes: GALNT7 or GALNT3 or GALNT12 or GALNT5 or GALNT6 or GALNT1 or GALNT2 or GALNT13 or GALNT14 or GALNT10 or GALNT11 or GALNT4

33. Galnac Transferase, Golgi Apparatus (No1) (GALNTgNo1)
   8.0051e-05 prot_Q86SF2 [extracellular] + pmet_GALNTg [Golgi apparatus] => H+ [Golgi apparatus] + Tn-antigen [Golgi apparatus] + UDP [Golgi apparatus]
   Genes: GALNT7

34. Galnac Transferase, Golgi Apparatus (No2) (GALNTgNo2)
   8.0051e-05 prot_Q14435 [extracellular] + pmet_GALNTg [Golgi apparatus] => H+ [Golgi apparatus] + Tn-antigen [Golgi apparatus] + UDP [Golgi apparatus]
   Genes: GALNT3

35. Galnac Transferase, Golgi Apparatus (No3) (GALNTgNo3)
   8.0051e-05 prot_Q8IXK2 [extracellular] + pmet_GALNTg [Golgi apparatus] => H+ [Golgi apparatus] + Tn-antigen [Golgi apparatus] + UDP [Golgi apparatus]
   Genes: GALNT12

36. Galnac Transferase, Golgi Apparatus (No4) (GALNTgNo4)
   8.0051e-05 prot_Q7Z7M9 [extracellular] + pmet_GALNTg [Golgi apparatus] => H+ [Golgi apparatus] + Tn-antigen [Golgi apparatus] + UDP [Golgi apparatus]
   Genes: GALNT5

37. Galnac Transferase, Golgi Apparatus (No5) (GALNTgNo5)
   8.0051e-05 prot_Q8NCL4 [extracellular] + pmet_GALNTg [Golgi apparatus] => H+ [Golgi apparatus] + Tn-antigen [Golgi apparatus] + UDP [Golgi apparatus]
   Genes: GALNT6

38. Galnac Transferase, Golgi Apparatus (No6) (GALNTgNo6)
   8.0051e-05 prot_Q10472 [extracellular] + pmet_GALNTg [Golgi apparatus] => H+ [Golgi apparatus] + Tn-antigen [Golgi apparatus] + UDP [Golgi apparatus]
   Genes: GALNT1

39. Galnac Transferase, Golgi Apparatus (No7) (GALNTgNo7)
   8.0051e-05 prot_Q10471 [extracellular] + pmet_GALNTg [Golgi apparatus] => H+ [Golgi apparatus] + Tn-antigen [Golgi apparatus] + UDP [Golgi apparatus]
   Genes: GALNT2

40. Galnac Transferase, Golgi Apparatus (No8) (GALNTgNo8)
   8.0051e-05 prot_Q8IUC8 [extracellular] + pmet_GALNTg [Golgi apparatus] => H+ [Golgi apparatus] + Tn-antigen [Golgi apparatus] + UDP [Golgi apparatus]
   Genes: GALNT13

41. Galnac Transferase, Golgi Apparatus (No9) (GALNTgNo9)
   8.0051e-05 prot_Q96FL9 [extracellular] + pmet_GALNTg [Golgi apparatus] => H+ [Golgi apparatus] + Tn-antigen [Golgi apparatus] + UDP [Golgi apparatus]
   Genes: GALNT14

42. Galnac Transferase, Golgi Apparatus (No10) (GALNTgNo10)
   8.0051e-05 prot_Q86SR1 [extracellular] + pmet_GALNTg [Golgi apparatus] => H+ [Golgi apparatus] + Tn-antigen [Golgi apparatus] + UDP [Golgi apparatus]
   Genes: GALNT10

43. Galnac Transferase, Golgi Apparatus (No11) (GALNTgNo11)
   8.0051e-05 prot_Q8NCW6 [extracellular] + pmet_GALNTg [Golgi apparatus] => H+ [Golgi apparatus] + Tn-antigen [Golgi apparatus] + UDP [Golgi apparatus]
   Genes: GALNT11

44. Galnac Transferase, Golgi Apparatus (No12) (GALNTgNo12)
   8.0051e-05 prot_Q8N4A0 [extracellular] + pmet_GALNTg [Golgi apparatus] => H+ [Golgi apparatus] + Tn-antigen [Golgi apparatus] + UDP [Golgi apparatus]
   Genes: GALNT4

Genes: ST3GAL1, ST3GAL4, ST3GAL2, B3GNT6, GCNT3, GCNT1, B4GALT5, GALNT7, GALNT18, GALNT3, GALNT12, GALNT5, GALNT6, GALNT1, GALNT2, GALNT13, GALNT14, GALNT10, GALNT11, GALNT4, C1GALT1, C1GALT1C1